Xylene degradation in Staphylococcus aureus Bmb9393
Subsystem of 1321369.3 (emmamglass/PATHGENN), a genome-scale metabolic model of Staphylococcus aureus Bmb9393. It holds 3 reactions and 3 genes.
The model file names no subsystems; reactions are grouped by the subsystem or pathway that their identifiers have in BiGG, VMH, KEGG or MetaCyc, so a group may be only a fragment of its pathway.
Gene identifiers with a prefix, such as sac:SACOL1207, appear to be sequence matches in KEGG and can belong to other species.

reaction | equation | compartment | EC | gene rule | PMID
rxn03607_c: 4-Methylcatechol:oxygen 2,3-oxidoreductase(decyclizing) | 4-Methylcatechol + O2 -> 2-Hydroxy-5-methyl-cis,cis-muconic semialdehyde + H+ | cytosol | 1.13.11.2 | sac:SACOL1207 or sac:SACOL2533 | -
rxn02861_c: 3-Methylcatechol:oxygen 2,3-oxidoreductase(decyclizing) | 3-Methylcatechol + O2 -> 2-Hydroxy-6-oxo-hept-2,4-dienoate + H+ | cytosol | 1.13.11.2 | sac:SACOL1207 or sac:SACOL2533 | -
rxn03690_c: 2-Hydroxy-5-Methyl-Cis,Cis-Muconate 2-Oxo-5-Methyl-Cis-Muconate Isomerase | 2-Hydroxy-5-methyl-cis,cis-muconate <-> 2-Oxo-5-methyl-cis-muconate | cytosol | 5.3.2.- | sau:SAS044 | -